1262883.0 (lanl/friendlyNets): glycine biosynthesis II
Organism: Eubacterium sp. CAG:192
3 reactions.
The model file names no subsystems; reactions are grouped by the subsystem or pathway that their identifiers have in BiGG, VMH, KEGG or MetaCyc, so a group may be only a fragment of its pathway.

1. RXN-8629 (rxn25042_c0), EC 1.8.1.4
   DIHYDROLIPOYL-GCVH + NAD => PROTEIN-LIPOYLLYSINE + NADH + H+  (cytosol)

2. glycine:H-protein-lipoyllysine oxidoreductase (decarboxylating, acceptor-amino-methylating) (rxn19764_c0), EC 1.4.4.2
   Glycine + H+ + PROTEIN-LIPOYLLYSINE => CO2 + AMINOMETHYLDIHYDROLIPOYL-GCVH  (cytosol)

3. [protein]-8-S-aminomethyldihydrolipoyllysine:tetrahydrofolate aminomethyltransferase (ammonia-forming) (rxn19766_c0), EC 2.1.2.10
   AMINOMETHYLDIHYDROLIPOYL-GCVH + Tetrahydrofolate => NH3 + 5-10-Methylenetetrahydrofolate + DIHYDROLIPOYL-GCVH  (cytosol)